L-lysine biosynthesis II in an organism or community that the file does not name
Subsystem of Rectum.out.p_ctg.gfa.seq.fa.len.circular.fa.143 (ParkinsonLab/ChickenGIT_modeling), a genome-scale metabolic model of an organism or community that the file does not name. It holds 3 reactions and 3 genes.

1. ATP:L-aspartate 4-phosphotransferase, EC 2.7.2.4
   ATP + L-Aspartate ⇌ ADP + 4-Phospho-L-aspartate  (cytosol)
   Genes: Rectum_out_p_ctg_gfa_seq_fa_len_circular_728065_726902

2. L-Aspartate-4-semialdehyde:NADP+ oxidoreductase (phosphorylating), EC 1.2.1.11
   Phosphate + NADP + L-Aspartate4-semialdehyde ⇌ H+ + NADPH + 4-Phospho-L-aspartate  (cytosol)
   Genes: Rectum_out_p_ctg_gfa_seq_fa_len_circular_994042_994827

3. LL-2,6-Diaminoheptanedioate 2-epimerase, EC 5.1.1.7
   LL-2,6-Diaminopimelate ⇌ meso-2,6-Diaminopimelate  (cytosol)
   Genes: Rectum_out_p_ctg_gfa_seq_fa_len_circular_886987_886157